One subsystem of Escherichia coli str. K-12 substr. MG1655 merged with RP_model_1_1 (brsynth/rptools), a genome-scale metabolic model of Escherichia coli K-12: 3 reactions and 4 genes.
The model file names no subsystems; reactions are grouped by the subsystem or pathway that their identifiers have in BiGG, VMH, KEGG or MetaCyc, so a group may be only a fragment of its pathway.

1. R9C45651E, EC 3.5.4.2
   H(+) + adenine + H2O => NH4(+) + hypoxanthine  (cytoplasm)
   Genes: ADEC_ECOLI

2. R5714A26, EC 2.4.2.8
   hypoxanthine + 5-phospho-alpha-D-ribose 1-diphosphate => diphosphate + IMP  (cytoplasm)
   Genes: HPRT_ECOLI or XGPT_ECOLI

3. RCB51EE07, EC 2.4.2.7, 2.4.2.8
   adenine + 5-phospho-alpha-D-ribose 1-diphosphate => diphosphate + AMP  (cytoplasm)
   Genes: APT_ECOLI

Subsystem: metacyc:adenine salvage